octane oxidation in an organism or community that the file does not name
Subsystem of DL (cumbof/muODE), a genome-scale metabolic model of an organism or community that the file does not name. It holds 59 reactions and 3 genes.

1. 2,5-dioxopentanoate:NADP+ 5-oxidoreductase, EC 1.2.1.3
   H2O + NADP + 2,5-Dioxopentanoate <-> 2 H+ + NADPH + 2-Oxoglutarate  (cytosol)
   Genes: CP102280_1_401 or CP102280_1_472
   KEGG R00264; MetaNetX MNXR106443

2. Acetaldehyde:NAD+ oxidoreductase, EC 1.2.1.3
   H2O + NAD + Acetaldehyde -> 2 H+ + NADH + Acetate  (cytosol)
   Genes: CP102280_1_401 or CP102280_1_472
   KEGG R00710; MetaNetX MNXR95749

3. 3-aminopropanal:NAD+ oxidoreductase, EC 1.2.1.3
   2 H+ + NADH + beta-Alanine <-> H2O + NAD + 3-Aminopropanal  (cytosol)
   Genes: CP102280_1_401 or CP102280_1_472
   KEGG R00904; MetaNetX MNXR95748

4. Butanoate:CoA ligase (AMP-forming), EC 6.2.1.2, 6.2.1.3
   ATP + CoA + Butyrate -> PPi + H+ + AMP + Butyryl-CoA  (cytosol)
   Genes: CP102280_1_1060
   KEGG R01176; MetaNetX MNXR106852

5. Palmitate:CoA ligase (AMP-forming), EC 6.2.1.2, 6.2.1.3
   ATP + CoA + Palmitate -> PPi + H+ + AMP + Palmitoyl-CoA  (cytosol)
   Genes: CP102280_1_1060
   KEGG R01280; MetaNetX MNXR99153

6. D-Glyceraldehyde:NAD+ oxidoreductase, EC 1.2.1.3
   H2O + NAD + D-Glyceraldehyde -> 2 H+ + NADH + Glycerate  (cytosol)
   Genes: CP102280_1_401 or CP102280_1_472
   KEGG R01752; MetaNetX MNXR100310

7. 4-Aminobutyraldehyde:NAD+ oxidoreductase, EC 1.2.1.3
   H2O + NADP + 4-Aminobutanal -> 2 H+ + NADPH + GABA  (cytosol)
   Genes: CP102280_1_401 or CP102280_1_472
   KEGG R01986; MetaNetX MNXR94991

8. 4-aminobutanal:NAD+ 1-oxidoreductase, EC 1.2.1.3
   H2O + NAD + 4-Aminobutanal -> 2 H+ + NADH + GABA  (cytosol)
   Genes: CP102280_1_401 or CP102280_1_472
   KEGG R02549; MetaNetX MNXR95191

9. Indole-3-acetaldehyde:NAD+ oxidoreductase, EC 1.2.1.3
   H2O + NAD + Indoleacetaldehyde <-> 2 H+ + NADH + Indoleacetate  (cytosol)
   Genes: CP102280_1_401 or CP102280_1_472
   KEGG R02678; MetaNetX MNXR95744

10. 2-Propyn-1-al:NAD+ oxidoreductase, EC 1.2.1.3
   H2O + NAD + 2-Propyn-1-al <-> 2 H+ + NADH + Propynoate  (cytosol)
   Genes: CP102280_1_401 or CP102280_1_472
   KEGG R02940; MetaNetX MNXR107839

11. D-Glucuronolactone:NAD+ oxidoreductase, EC 1.2.1.3
   2 H2O + NAD + Glucurone -> 3 H+ + NADH + D-Glucarate  (cytosol)
   Genes: CP102280_1_401 or CP102280_1_472
   KEGG R02957; MetaNetX MNXR95753

12. 4-Trimethylammoniobutanal:NAD+ 1-oxidoreductase, EC 1.2.1.3
   H2O + NAD + 4-Trimethylammoniobutanal <-> 2 H+ + NADH + gamma-butyrobetaine  (cytosol)
   Genes: CP102280_1_401 or CP102280_1_472
   KEGG R03283; MetaNetX MNXR108074

13. 3,4-Dihydroxyphenylacetaldehyde:NAD+ oxidoreductase, EC 1.2.1.3
   H2O + NAD + Protocatechuatealdehyde <-> 2 H+ + NADH + Homoprotocatechuate  (cytosol)
   Genes: CP102280_1_401 or CP102280_1_472
   KEGG R03300; MetaNetX MNXR94831

14. (S)-Methylmalonate semialdehyde:NAD+ oxidoreductase, EC 1.2.1.3
   H2O + NAD + 3-Oxo-2-methylpropanoate <-> 2 H+ + NADH + Methylmalonate  (cytosol)
   Genes: CP102280_1_401 or CP102280_1_472

15. Imidazole acetaldehyde:NAD+ oxidoreductase, EC 1.2.1.3
   H2O + NAD + Imidazole acetaldehyde <-> 2 H+ + NADH + 4-Imidazoleacetate  (cytosol)
   Genes: CP102280_1_401 or CP102280_1_472
   KEGG R04065; MetaNetX MNXR95745

16. 3alpha,7alpha-Dihydroxy-5beta-cholestan-26-al:NAD+ oxidoreductase, EC 1.2.1.3
   H2O + NAD + 3alpha,7alpha-Dihydroxy-5beta-cholestan-26-al <-> 2 H+ + NADH + 3alpha,7alpha-Dihydroxy-5beta-cholestanate  (cytosol)
   Genes: CP102280_1_401 or CP102280_1_472
   KEGG R04506; MetaNetX MNXR108934

17. 3,4-Dihydroxymandelaldehyde:NAD+ oxidoreductase, EC 1.2.1.3
   H2O + NAD + 3,4-Dihydroxymandelaldehyde <-> 2 H+ + NADH + Dihydroxymandelic acid  (cytosol)
   Genes: CP102280_1_401 or CP102280_1_472
   KEGG R04882; MetaNetX MNXR109188

18. 3-Methoxy-4-hydroxyphenylglycolaldehyde:NAD+ oxidoreductase, EC 1.2.1.3
   H2O + NAD + 3-Methoxy-4-hydroxyphenylglycolaldehyde <-> 2 H+ + NADH + Vanillylmandelic acid  (cytosol)
   Genes: CP102280_1_401 or CP102280_1_472
   KEGG R04891; MetaNetX MNXR109196

19. 5-Hydroxyindoleacetaldehyde:NAD+ oxidoreductase, EC 1.2.1.3
   H2O + NAD + 5-Hydroxyindoleacetaldehyde <-> 2 H+ + NADH + 5-Hydroxyindoleacetate  (cytosol)
   Genes: CP102280_1_401 or CP102280_1_472
   KEGG R04903; MetaNetX MNXR109205

20. N4-Acetylaminobutanal:NAD+ oxidoreductase, EC 1.2.1.3
   H2O + NAD + N4-Acetylaminobutanal <-> 2 H+ + NADH + 4-Acetamidobutanoate  (cytosol)
   Genes: CP102280_1_401 or CP102280_1_472
   KEGG R05050; MetaNetX MNXR101805

21. Chloroacetaldehyde:NAD+ oxidoreductase, EC 1.2.1.3
   H2O + NAD + 2-Chloroethanal <-> 2 H+ + NADH + Chloroacetic acid  (cytosol)
   Genes: CP102280_1_472
   KEGG R05286; MetaNetX MNXR109457

22. Aldehyde:NAD+ oxidoreductase, EC 1.2.1.3
   H2O + NAD + Perillaldehyde <-> 2 H+ + NADH + Perillic acid  (cytosol)
   Genes: CP102280_1_401 or CP102280_1_472
   KEGG R06366; MetaNetX MNXR110183

23. FACOAL140(ISO), EC 6.2.1.2, 6.2.1.3
   ATP + CoA + fa1 -> PPi + AMP + fa1coa  (cytosol)
   Genes: CP102280_1_1060

24. FACOAL150(anteiso), EC 6.2.1.2, 6.2.1.3
   ATP + CoA + fa4 -> PPi + AMP + fa4coa  (cytosol)
   Genes: CP102280_1_1060

25. FACOAL150(ISO), EC 6.2.1.2, 6.2.1.3
   ATP + CoA + fa3 -> PPi + AMP + fa3coa  (cytosol)
   Genes: CP102280_1_1060

26. FACOAL160(ISO), EC 6.2.1.2, 6.2.1.3
   ATP + CoA + fa6 -> PPi + AMP + fa6coa  (cytosol)
   Genes: CP102280_1_1060

27. FACOAL170(anteiso), EC 6.2.1.2, 6.2.1.3
   ATP + CoA + fa12 -> PPi + AMP + fa12coa  (cytosol)
   Genes: CP102280_1_1060

28. FACOAL170(ISO), EC 6.2.1.2, 6.2.1.3
   ATP + CoA + fa11 -> PPi + AMP + fa11coa  (cytosol)
   Genes: CP102280_1_1060

29. acyl-coenzyme A ligase, EC 6.2.1.2, 6.2.1.3
   ATP + CoA + Myristic acid -> PPi + H+ + AMP + Myristoyl-CoA  (cytosol)
   Genes: CP102280_1_1060

30. fatty-acid-CoA ligase (decanoate transport via vectoral Co-A coupling), EC 6.2.1.2, 6.2.1.3
   ATP [cytosol] + CoA [cytosol] + H+ [extracellular space] + Decanoate [extracellular space] -> PPi [cytosol] + 2 H+ [cytosol] + AMP [cytosol] + Decanoyl-CoA [cytosol]
   Genes: CP102280_1_1060

31. fatty-acid-CoA ligase (dodecanoate transport via vectoral Co-A coupling), EC 6.2.1.2, 6.2.1.3
   ATP [cytosol] + CoA [cytosol] + H+ [extracellular space] + ddca [extracellular space] -> PPi [cytosol] + 2 H+ [cytosol] + AMP [cytosol] + Lauroyl-CoA [cytosol]
   Genes: CP102280_1_1060

32. fatty-acid-CoA ligase (tetradecanoate transport via vectoral Co-A coupling), EC 6.2.1.2, 6.2.1.3
   ATP [cytosol] + CoA [cytosol] + H+ [extracellular space] + Myristic acid [extracellular space] -> PPi [cytosol] + 2 H+ [cytosol] + AMP [cytosol] + Myristoyl-CoA [cytosol]
   Genes: CP102280_1_1060

33. fatty-acid-CoA ligase (tetradecenoate transport via vectoral Co-A coupling), EC 6.2.1.2, 6.2.1.3
   ATP [cytosol] + CoA [cytosol] + H+ [extracellular space] + tetradecenoate [extracellular space] -> PPi [cytosol] + H+ [cytosol] + AMP [cytosol] + Tetradecenoyl-CoA [cytosol]
   Genes: CP102280_1_1060

34. fatty-acid-CoA ligase (hexadecanoate transport via vectoral Co-A coupling), EC 6.2.1.2, 6.2.1.3
   ATP [cytosol] + CoA [cytosol] + H+ [extracellular space] + Palmitate [extracellular space] -> PPi [cytosol] + 2 H+ [cytosol] + AMP [cytosol] + Palmitoyl-CoA [cytosol]
   Genes: CP102280_1_1060

35. fatty-acid-CoA ligase (hexadecenoate transport via vectoral Co-A coupling), EC 6.2.1.2, 6.2.1.3
   ATP [cytosol] + CoA [cytosol] + H+ [extracellular space] + hexadecenoate [extracellular space] -> PPi [cytosol] + H+ [cytosol] + AMP [cytosol] + Hexadecenoyl-CoA [cytosol]
   Genes: CP102280_1_1060

36. fatty-acid-CoA ligase (octadecanoate transport via vectoral Co-A coupling), EC 6.2.1.2, 6.2.1.3
   ATP [cytosol] + CoA [cytosol] + H+ [extracellular space] + ocdca [extracellular space] -> PPi [cytosol] + 2 H+ [cytosol] + AMP [cytosol] + strcoa [cytosol]
   Genes: CP102280_1_1060

37. fatty-acid-CoA ligase (octadecenoate transport via vectoral Co-A coupling), EC 6.2.1.2, 6.2.1.3
   ATP [cytosol] + CoA [cytosol] + H+ [extracellular space] + octadecenoate [extracellular space] -> PPi [cytosol] + H+ [cytosol] + AMP [cytosol] + Octadecenoyl-CoA [cytosol]
   Genes: CP102280_1_1060

38. fatty-acid-CoA ligase (hexanoate transport via vectoral Co-A coupling), EC 6.2.1.2, 6.2.1.3
   ATP [cytosol] + CoA [cytosol] + H+ [extracellular space] + Hexanoate [extracellular space] -> PPi [cytosol] + 2 H+ [cytosol] + AMP [cytosol] + Hexanoyl-CoA [cytosol]
   Genes: CP102280_1_1060

39. fatty-acid-CoA ligase (octanoate transport via vectoral Co-A coupling), EC 6.2.1.2, 6.2.1.3
   ATP [cytosol] + CoA [cytosol] + H+ [extracellular space] + octanoate [extracellular space] -> PPi [cytosol] + 2 H+ [cytosol] + AMP [cytosol] + Octanoyl-CoA [cytosol]
   Genes: CP102280_1_1060

40. fatty-acid--CoA ligase (octadecynoate), EC 6.2.1.2, 6.2.1.3
   ATP + CoA + octadecynoate -> PPi + AMP + Octadecynoyl-CoA  (cytosol)
   Genes: CP102280_1_1060

41. acyl-coenzyme A ligase, EC 6.2.1.2, 6.2.1.3
   ATP + CoA + ocdca -> PPi + H+ + AMP + strcoa  (cytosol)
   Genes: CP102280_1_1060
   MetaNetX MNXR99164

42. acyl-coenzyme A ligase, EC 6.2.1.2, 6.2.1.3
   ATP + CoA + ddca -> PPi + H+ + AMP + Lauroyl-CoA  (cytosol)
   Genes: CP102280_1_1060
   MetaNetX MNXR120051

43. fatty-acid--CoA ligase (decanoate), peroxisomal, EC 6.2.1.2, 6.2.1.3
   ATP + CoA + Decanoate -> PPi + H+ + AMP + Decanoyl-CoA  (cytosol)
   Genes: CP102280_1_1060
   MetaNetX MNXR118203

44. 1-octanal dehydrogenase (NAD+), EC 1.2.1.3
   H2O + NAD + octanal <-> 2 H+ + NADH + octanoate  (cytosol)
   Genes: CP102280_1_401 or CP102280_1_472
   MetaNetX MNXR95760

45. octanoyl-CoA ligase, EC 6.2.1.2, 6.2.1.3
   ATP + CoA + octanoate -> PPi + H+ + AMP + Octanoyl-CoA  (cytosol)
   Genes: CP102280_1_1060
   MetaNetX MNXR99205

46. fatty aldehyde dehydrogenase, EC 1.2.1.3
   H2O + NAD + 1-Octanal <-> 2 H+ + NADH + octanoate  (cytosol)
   Genes: CP102280_1_401 or CP102280_1_472

47. fatty-acid--CoA ligase (Iso-C16:1), EC 6.2.1.2, 6.2.1.3
   ATP + CoA + Fatty acid (Iso-C16:1) <-> PPi + H+ + AMP + Iso-C16:1 CoA  (cytosol)
   Genes: CP102280_1_1060

48. fatty-acid--CoA ligase (anteiso-C17:1), EC 6.2.1.2, 6.2.1.3
   ATP + CoA + Fatty acid (Anteiso-C17:1) <-> PPi + H+ + AMP + Anteiso-C17:1 CoA  (cytosol)
   Genes: CP102280_1_1060

49. fatty-acid--CoA ligase (Iso-C17:1), EC 6.2.1.2, 6.2.1.3
   ATP + CoA + Fatty acid (Iso-C17:1) <-> PPi + H+ + AMP + Iso-C17:1 CoA  (cytosol)
   Genes: CP102280_1_1060

50. fatty-acid--CoA ligase (Iso-C14:0), EC 6.2.1.2, 6.2.1.3
   ATP + CoA + fa1 -> PPi + AMP + Iso-C14:0 CoA  (cytosol)
   Genes: CP102280_1_1060

51. fatty-acid--CoA ligase (anteiso-C15:0), EC 6.2.1.2, 6.2.1.3
   ATP + CoA + fa4 -> PPi + AMP + Anteiso-C15:0 CoA  (cytosol)
   Genes: CP102280_1_1060

52. fatty-acid--CoA ligase (Iso-C15:0), EC 6.2.1.2, 6.2.1.3
   ATP + CoA + fa3 -> PPi + AMP + Iso-C15:0 CoA  (cytosol)
   Genes: CP102280_1_1060

53. fatty-acid--CoA ligase (Iso-C16:0), EC 6.2.1.2, 6.2.1.3
   ATP + CoA + fa6 -> PPi + AMP + Iso-C16:0 CoA  (cytosol)
   Genes: CP102280_1_1060

54. fatty-acid--CoA ligase (Iso-C17:0), EC 6.2.1.2, 6.2.1.3
   ATP + CoA + fa11 -> PPi + AMP + Iso-C17:0 CoA  (cytosol)
   Genes: CP102280_1_1060

55. octanal dehydrogenase, EC 1.2.1.3
   H2O + NAD + 1-Octanal -> 2 H+ + NADH + octanoate  (cytosol)
   Genes: CP102280_1_401 or CP102280_1_472
   MetaNetX MNXR95760

56. acyl coa transferase (c18:1(c9)), EC 6.2.1.2, 6.2.1.3
   ATP + CoA + Oleate -> PPi + H+ + AMP + cis-octadec-9-enoyl-coa  (cytosol)
   Genes: CP102280_1_1060
   MetaNetX MNXR122919

57. aldehyde dehydrogenase, putative / antiquitin, putative, EC 1.2.1.3
   H2O + NADP + Acetaldehyde -> 2 H+ + NADPH + Acetate  (cytosol)
   Genes: CP102280_1_401 or CP102280_1_472

58. 3-Butyn-1-al:NAD+ oxidoreductase, EC 1.2.1.3
   H2O + NAD + 3-Butyn-1-al <-> 2 H+ + NADH + 3-Butynoate  (cytosol)
   Genes: CP102280_1_401 or CP102280_1_472

59. ALDEHYDE DEHYDROGENASE, EC 1.2.1.3
   H2O + NAD + 2-Oxopropanal -> 2 H+ + Pyruvate + NADH  (cytosol)
   Genes: CP102280_1_401 or CP102280_1_472

Genes: CP102280_1_401, CP102280_1_472, CP102280_1_1060